alpha-Linolenic acid metabolism in Pantoea sp. (strain At-9b)
Subsystem of Path2Models BMID000000141128, a genome-scale metabolic model of Pantoea sp. (strain At-9b). It holds 9 reactions and 9 genes.
The model assigns no subsystems; reactions are grouped by the KEGG pathway of their KEGG reaction, so a group may be only a fragment of its pathway. Arrows are two-way because the pipeline did not curate directions.

- CoA + OPC4-3-ketoacyl-CoA <-> acetyl-CoA(4-) + jasmonoyl-CoA in the intracellular. R07899 (EC 2.3.1.16), encoded by Pat9b_0193 or Pat9b_2787 or MetaCyc_GI0L_199_MONOMER or MetaCyc_GI0L_2849_MONOMER.
- H2O + jasmonoyl-CoA <-> H(+) + CoA + (+)-7-iso-jasmonate in the intracellular. R07902 (EC 3.1.2.20, 3.2.1.-), encoded by MetaCyc_GI0L_993_MONOMER.
- CoA + OPC6-3-ketoacyl-CoA <-> acetyl-CoA(4-) + OPC4-CoA in the intracellular. R07895 (EC 2.3.1.16), encoded by Pat9b_0193 or Pat9b_2787 or MetaCyc_GI0L_199_MONOMER or MetaCyc_GI0L_2849_MONOMER.
- CoA + OPC8-3-ketoacyl-CoA <-> acetyl-CoA(4-) + OPC6-CoA in the intracellular. R07891 (EC 2.3.1.16), encoded by Pat9b_0193 or Pat9b_2787 or MetaCyc_GI0L_199_MONOMER or MetaCyc_GI0L_2849_MONOMER.
- alpha-linolenate + 1-acylglycerophosphocholine <-> a 1,2-diacyl-sn-glycero-3-phosphocholine + H2O in the intracellular. R07859 (EC 3.1.1.4), encoded by Pat9b_0168.
- 2-acylglycerophosphocholine + alpha-linolenate <-> a 1,2-diacyl-sn-glycero-3-phosphocholine + H2O in the intracellular. R07860 (EC 3.1.1.32), encoded by Pat9b_0168.
- H2O + OPC4-trans-2-enoyl-CoA <-> OPC4-3-hydroxyacyl-CoA in the intracellular. R07897 (EC 4.2.1.17, 4.2.1.74), encoded by MetaCyc_GI0L_5526_MONOMER or MetaCyc_GI0L_4293_MONOMER or MetaCyc_GI0L_2118_MONOMER.
- H2O + OPC8-trans-2-enoyl-CoA <-> OPC8-3-hydroxyacyl-CoA in the intracellular. R07889 (EC 4.2.1.17, 4.2.1.74), encoded by MetaCyc_GI0L_5526_MONOMER or MetaCyc_GI0L_4293_MONOMER or MetaCyc_GI0L_2118_MONOMER.
- H2O + OPC6-trans-2-enoyl-CoA <-> OPC6-3-hydroxyacyl-CoA in the intracellular. R07893 (EC 4.2.1.17, 4.2.1.74), encoded by MetaCyc_GI0L_5526_MONOMER or MetaCyc_GI0L_4293_MONOMER or MetaCyc_GI0L_2118_MONOMER.